One subsystem of 1496.3072.PATRIC.KEGGprot.bhi (csbl/cdifficile_diet_interactions), a genome-scale metabolic model of an organism or community that the file does not name: 3 reactions and 3 genes.
The model file names no subsystems; reactions are grouped by the subsystem or pathway that their identifiers have in BiGG, VMH, KEGG or MetaCyc, so a group may be only a fragment of its pathway.
Identifiers like pla:Plav_2252 are KEGG genes, often of other species, which seem to stand in for this genome's matching genes.

1. 5-fluoromuconolactone lactonohydrolase, EC 3.1.1.45
   5-Fluoromuconolactone + H2O ⇌ F- + 2 H+ + Maleylacetate  (cytosol)
   Genes: pla:Plav_2252 or mgy:MGMSRv2__3679

2. 4-fluoromuconolactone lactonohydrolase, EC 3.1.1.45
   4-Fluoromuconolactone + H2O ⇌ 2 H+ + F- + Maleylacetate  (cytosol)
   Genes: pla:Plav_2252 or mgy:MGMSRv2__3679

3. 4-fluoromuconolactone lyase (decyclizing), EC 5.5.1.1
   4-Fluoromuconolactone → 3-Fluoro-cis,cis-muconate + H+  (cytosol)
   Genes: pdx:Psed_0821

Genes: pla:Plav_2252, mgy:MGMSRv2__3679, pdx:Psed_0821

Subsystem: Fluorobenzoate degradation